Shewanella_baltica_S4_bc04__testmultiplegenomes_RAST_fbamodel_SEED_model (TheMEMOLab/SalmonMicrobialGenomeAtlas_SMGA): Pyrimidine metabolism
Organism: Shewanella baltica
68 reactions and 48 genes.
The model file names no subsystems; reactions are grouped by the subsystem or pathway that their identifiers have in BiGG, VMH, KEGG or MetaCyc, so a group may be only a fragment of its pathway.

1. ATP:CMP phosphotransferase (rxn00364_c0), EC 2.7.4.14, 2.7.4.25
   ATP + CMP + H+ <=> ADP + CDP  (cytosol_0)
   Genes: Shewanella_baltica_S4_bc04__testmultiplegenomes.RAST.CDS.2837

2. CDP phosphohydrolase (rxn00366_c0), EC 3.6.1.5, 3.6.1.6
   H2O + CDP => Phosphate + CMP + 2 H+  (cytosol_0)
   Genes: Shewanella_baltica_S4_bc04__testmultiplegenomes.RAST.CDS.117

3. 2'-Deoxycytidine diphosphate:oxidized-thioredoxin 2'-oxidoreductase (rxn06076_c0), EC 1.17.4.1
   CDP + trdrd => H2O + dCDP + trdox  (cytosol_0)
   Genes: (Shewanella_baltica_S4_bc04__testmultiplegenomes.RAST.CDS.2818 or Shewanella_baltica_S4_bc04__testmultiplegenomes.RAST.CDS.2817) or Shewanella_baltica_S4_bc04__testmultiplegenomes.RAST.CDS.2819

4. ATP dCDP phosphotransferase (rxn01673_c0), EC 2.7.4.6
   ATP + dCDP <=> ADP + dCTP  (cytosol_0)
   Genes: Shewanella_baltica_S4_bc04__testmultiplegenomes.RAST.CDS.2698

5. dCTP:cytidine 5'-phosphotransferase (rxn01705_c0), EC 2.7.1.48
   dCTP + Cytidine <=> CMP + H+ + dCDP  (cytosol_0)
   Genes: Shewanella_baltica_S4_bc04__testmultiplegenomes.RAST.CDS.2591

6. ATP dCMP phosphotransferase (rxn01219_c0), EC 2.7.4.14, 2.7.4.25
   ATP + H+ + dCMP <=> ADP + dCDP  (cytosol_0)
   Genes: Shewanella_baltica_S4_bc04__testmultiplegenomes.RAST.CDS.2837

7. dCTP:uridine 5'-phosphotransferase (rxn01674_c0), EC 2.7.1.48
   H+ + UMP + dCDP => Uridine + dCTP  (cytosol_0)
   Genes: Shewanella_baltica_S4_bc04__testmultiplegenomes.RAST.CDS.2591

8. dATP:uridine 5'-phosphotransferase (rxn01129_c0), EC 2.7.1.48
   dATP + Uridine <=> H+ + UMP + dADP  (cytosol_0)
   Genes: Shewanella_baltica_S4_bc04__testmultiplegenomes.RAST.CDS.2591

9. Uridine 5'-monophosphate phosphohydrolase (rxn00708_c0), EC 3.1.3.5
   H2O + UMP => Phosphate + Uridine  (cytosol_0)
   Genes: (Shewanella_baltica_S4_bc04__testmultiplegenomes.RAST.CDS.3365 or Shewanella_baltica_S4_bc04__testmultiplegenomes.RAST.CDS.1594 or Shewanella_baltica_S4_bc04__testmultiplegenomes.RAST.CDS.3366 or Shewanella_baltica_S4_bc04__testmultiplegenomes.RAST.CDS.1595) or (Shewanella_baltica_S4_bc04__testmultiplegenomes.RAST.CDS.2355 or Shewanella_baltica_S4_bc04__testmultiplegenomes.RAST.CDS.4065) or (Shewanella_baltica_S4_bc04__testmultiplegenomes.RAST.CDS.1595 or Shewanella_baltica_S4_bc04__testmultiplegenomes.RAST.CDS.1594)

10. dTTP:uridine 5'-phosphotransferase (rxn01516_c0), EC 2.7.1.48
   Uridine + TTP => H+ + UMP + dTDP  (cytosol_0)
   Genes: Shewanella_baltica_S4_bc04__testmultiplegenomes.RAST.CDS.2591

11. dGTP:uridine 5'-phosphotransferase (rxn01370_c0), EC 2.7.1.48
   dGTP + Uridine <=> H+ + UMP + dGDP  (cytosol_0)
   Genes: Shewanella_baltica_S4_bc04__testmultiplegenomes.RAST.CDS.2591

12. ATP UMP phosphotransferase (rxn00119_c0), EC 2.7.4.14, 2.7.4.22, 2.7.4.4
   ATP + H+ + UMP <=> ADP + UDP  (cytosol_0)
   Genes: Shewanella_baltica_S4_bc04__testmultiplegenomes.RAST.CDS.3960

13. dUTP:uridine 5'-phosphotransferase (rxn01679_c0), EC 2.7.1.48
   H+ + UMP + dUDP => Uridine + dUTP  (cytosol_0)
   Genes: Shewanella_baltica_S4_bc04__testmultiplegenomes.RAST.CDS.2591

14. UTP:uridine 5'-phosphotransferase (rxn00712_c0), EC 2.7.1.48
   UTP + Uridine => UDP + H+ + UMP  (cytosol_0)
   Genes: Shewanella_baltica_S4_bc04__testmultiplegenomes.RAST.CDS.2591

15. ITP:uridine 5'-phosphotransferase (rxn00715_c0), EC 2.7.1.48
   H+ + IDP + UMP => ITP + Uridine  (cytosol_0)
   Genes: Shewanella_baltica_S4_bc04__testmultiplegenomes.RAST.CDS.2591

16. ITP:cytidine 5'-phosphotransferase (rxn00707_c0), EC 2.7.1.48
   ITP + Cytidine <=> CMP + H+ + IDP  (cytosol_0)
   Genes: Shewanella_baltica_S4_bc04__testmultiplegenomes.RAST.CDS.2591

17. Uridine ribohydrolase (rxn00797_c0), EC 3.2.2.3, 3.2.2.8
   H2O + Uridine <=> Uracil + D-Ribose  (cytosol_0)
   Genes: Shewanella_baltica_S4_bc04__testmultiplegenomes.RAST.CDS.1014

18. UMP diphosphate phospho alpha D ribosyltransferase (rxn00711_c0), EC 2.4.2.9
   Uracil + PRPP => PPi + H+ + UMP  (cytosol_0)
   Genes: Shewanella_baltica_S4_bc04__testmultiplegenomes.RAST.CDS.3493

19. Uridine phosphate alpha D ribosyltransferase (rxn01366_c0), EC 2.4.2.2, 2.4.2.3
   Phosphate + Uridine <=> Uracil + Ribose 1-phosphate  (cytosol_0)
   Genes: Shewanella_baltica_S4_bc04__testmultiplegenomes.RAST.CDS.5190

20. deoxyuridine:orthophosphate 2-deoxy-D-ribosyltransferase (rxn01799_c0), EC 2.4.2.1, 2.4.2.23, 2.4.2.3
   Phosphate + Deoxyuridine <=> Uracil + deoxyribose-1-phosphate  (cytosol_0)
   Genes: Shewanella_baltica_S4_bc04__testmultiplegenomes.RAST.CDS.3407 or Shewanella_baltica_S4_bc04__testmultiplegenomes.RAST.CDS.1471

21. thymidine phosphate deoxy alpha D ribosyltransferase (rxn01146_c0), EC 2.4.2.2, 2.4.2.4
   Phosphate + Thymidine <=> Thymine + deoxyribose-1-phosphate  (cytosol_0)
   Genes: Shewanella_baltica_S4_bc04__testmultiplegenomes.RAST.CDS.1468

22. Cytidine ribohydrolase (rxn01541_c0), EC 3.2.2.3, 3.2.2.8
   H2O + Cytidine <=> D-Ribose + Cytosine  (cytosol_0)
   Genes: Shewanella_baltica_S4_bc04__testmultiplegenomes.RAST.CDS.1014

23. Cytosine aminohydrolase (rxn00717_c0), EC 3.5.4.1
   H2O + H+ + Cytosine => NH3 + Uracil  (cytosol_0)
   Genes: Shewanella_baltica_S4_bc04__testmultiplegenomes.RAST.CDS.4161

24. Cytidine 5 monophosphate phosphoribohydrolase (rxn00362_c0), EC 3.2.2.10
   H2O + CMP <=> ribose-5-phosphate + Cytosine  (cytosol_0)
   Genes: Shewanella_baltica_S4_bc04__testmultiplegenomes.RAST.CDS.1776 or Shewanella_baltica_S4_bc04__testmultiplegenomes.RAST.CDS.1777

25. dUTP:cytidine 5'-phosphotransferase (rxn01706_c0), EC 2.7.1.48
   dUTP + Cytidine <=> CMP + H+ + dUDP  (cytosol_0)
   Genes: Shewanella_baltica_S4_bc04__testmultiplegenomes.RAST.CDS.2591

26. ATP dUDP phosphotransferase (rxn01678_c0), EC 2.7.4.6
   ATP + dUDP <=> ADP + dUTP  (cytosol_0)
   Genes: Shewanella_baltica_S4_bc04__testmultiplegenomes.RAST.CDS.2698

27. dUTP nucleotidohydrolase (rxn01519_c0), EC 3.6.1.19, 3.6.1.23
   H2O + dUTP => PPi + 2 H+ + dUMP  (cytosol_0)
   Genes: Shewanella_baltica_S4_bc04__testmultiplegenomes.RAST.CDS.5368

28. ATP dUMP phosphotransferase (rxn01517_c0), EC 2.7.4.4, 2.7.4.9
   ATP + H+ + dUMP <=> ADP + dUDP  (cytosol_0)
   Genes: Shewanella_baltica_S4_bc04__testmultiplegenomes.RAST.CDS.2595

29. 2 Deoxyuridine 5 monophosphate phosphohydrolase (rxn01521_c0), EC 3.1.3.5
   H2O + dUMP => Phosphate + Deoxyuridine  (cytosol_0)
   Genes: (Shewanella_baltica_S4_bc04__testmultiplegenomes.RAST.CDS.1594 or Shewanella_baltica_S4_bc04__testmultiplegenomes.RAST.CDS.1595) or (Shewanella_baltica_S4_bc04__testmultiplegenomes.RAST.CDS.1594 or Shewanella_baltica_S4_bc04__testmultiplegenomes.RAST.CDS.1595) or (Shewanella_baltica_S4_bc04__testmultiplegenomes.RAST.CDS.4065 or Shewanella_baltica_S4_bc04__testmultiplegenomes.RAST.CDS.2355) or (Shewanella_baltica_S4_bc04__testmultiplegenomes.RAST.CDS.3365 or Shewanella_baltica_S4_bc04__testmultiplegenomes.RAST.CDS.1594 or Shewanella_baltica_S4_bc04__testmultiplegenomes.RAST.CDS.3366 or Shewanella_baltica_S4_bc04__testmultiplegenomes.RAST.CDS.1595)

30. ATP:deoxyuridine 5'-phosphotransferase (rxn01518_c0), EC 2.7.1.21
   ATP + Deoxyuridine => ADP + H+ + dUMP  (cytosol_0)
   Genes: Shewanella_baltica_S4_bc04__testmultiplegenomes.RAST.CDS.1997 or Shewanella_baltica_S4_bc04__testmultiplegenomes.RAST.CDS.1998

31. 5,10-Methylenetetrahydrofolate:dUMP C-methyltransferase (rxn01520_c0), EC 2.1.1.45
   5-10-Methylenetetrahydrofolate + dUMP => dTMP + Dihydrofolate  (cytosol_0)
   Genes: Shewanella_baltica_S4_bc04__testmultiplegenomes.RAST.CDS.4246 or Shewanella_baltica_S4_bc04__testmultiplegenomes.RAST.CDS.4245 or Shewanella_baltica_S4_bc04__testmultiplegenomes.RAST.CDS.4247

32. Thymidylate 5'-phosphohydrolase (rxn01145_c0), EC 3.1.3.35, 3.1.3.5
   H2O + dTMP => Phosphate + Thymidine  (cytosol_0)
   Genes: (Shewanella_baltica_S4_bc04__testmultiplegenomes.RAST.CDS.1595 or Shewanella_baltica_S4_bc04__testmultiplegenomes.RAST.CDS.3366 or Shewanella_baltica_S4_bc04__testmultiplegenomes.RAST.CDS.1594 or Shewanella_baltica_S4_bc04__testmultiplegenomes.RAST.CDS.3365) or (Shewanella_baltica_S4_bc04__testmultiplegenomes.RAST.CDS.2355 or Shewanella_baltica_S4_bc04__testmultiplegenomes.RAST.CDS.4065) or (Shewanella_baltica_S4_bc04__testmultiplegenomes.RAST.CDS.1594 or Shewanella_baltica_S4_bc04__testmultiplegenomes.RAST.CDS.1595)

33. ATP:thymidine 5'-phosphotransferase (rxn01143_c0), EC 2.7.1.21
   ATP + Thymidine => ADP + H+ + dTMP  (cytosol_0)
   Genes: Shewanella_baltica_S4_bc04__testmultiplegenomes.RAST.CDS.1997 or Shewanella_baltica_S4_bc04__testmultiplegenomes.RAST.CDS.1998

34. ATP:dTMP phosphotransferase (rxn01513_c0), EC 2.7.4.12, 2.7.4.13, 2.7.4.9
   ATP + H+ + dTMP <=> ADP + dTDP  (cytosol_0)
   Genes: Shewanella_baltica_S4_bc04__testmultiplegenomes.RAST.CDS.2595

35. dCTP aminohydrolase (rxn01672_c0), EC 3.5.4.13
   H2O + H+ + dCTP => NH3 + dUTP  (cytosol_0)
   Genes: Shewanella_baltica_S4_bc04__testmultiplegenomes.RAST.CDS.2592

36. ATP 2 deoxy 5 hydroxymethylcytidine 5 diphosphate phosphotransferase (rxn00107_c0), EC 2.7.4.6
   ATP + 2'-Deoxy-5-hydroxymethylcytidine-5'-diphosphate => ADP + 2'-Deoxy-5-hydroxymethylcytidine-5'-triphosphate  (cytosol_0)
   Genes: Shewanella_baltica_S4_bc04__testmultiplegenomes.RAST.CDS.2698

37. 2'-Deoxycytidine 5'-monophosphate phosphohydrolase (rxn01218_c0), EC 3.1.3.-, 3.1.3.5
   H2O + dCMP => Phosphate + Deoxycytidine  (cytosol_0)
   Genes: (Shewanella_baltica_S4_bc04__testmultiplegenomes.RAST.CDS.1595 or Shewanella_baltica_S4_bc04__testmultiplegenomes.RAST.CDS.1594) or (Shewanella_baltica_S4_bc04__testmultiplegenomes.RAST.CDS.2355 or Shewanella_baltica_S4_bc04__testmultiplegenomes.RAST.CDS.4065) or (Shewanella_baltica_S4_bc04__testmultiplegenomes.RAST.CDS.3366 or Shewanella_baltica_S4_bc04__testmultiplegenomes.RAST.CDS.1594 or Shewanella_baltica_S4_bc04__testmultiplegenomes.RAST.CDS.3365 or Shewanella_baltica_S4_bc04__testmultiplegenomes.RAST.CDS.1595)

38. Deoxycytidine aminohydrolase (rxn01800_c0), EC 3.5.4.14, 3.5.4.5
   H2O + H+ + Deoxycytidine => NH3 + Deoxyuridine  (cytosol_0)
   Genes: Shewanella_baltica_S4_bc04__testmultiplegenomes.RAST.CDS.3617 or Shewanella_baltica_S4_bc04__testmultiplegenomes.RAST.CDS.3616

39. UDP glucose glucophosphohydrolase (rxn00212_c0), EC 3.6.1.45, 3.6.1.8, 3.6.1.9
   H2O + UDP-glucose => 2 H+ + Glucose-1-phosphate + UMP  (cytosol_0)
   Genes: Shewanella_baltica_S4_bc04__testmultiplegenomes.RAST.CDS.2355

40. Orotidine 5 phosphate diphosphate phospho alpha D ribosyl transferase (rxn01362_c0), EC 2.4.2.10
   PRPP + Orotate => PPi + H+ + Orotidylic acid  (cytosol_0)
   Genes: Shewanella_baltica_S4_bc04__testmultiplegenomes.RAST.CDS.5374

41. orotidine 5 phosphate carboxy lyase UMP forming (rxn00710_c0), EC 4.1.1.23
   H+ + Orotidylic acid => CO2 + UMP  (cytosol_0)
   Genes: Shewanella_baltica_S4_bc04__testmultiplegenomes.RAST.CDS.2842

42. (S)-Dihydroorotate amidohydrolase (rxn01465_c0), EC 3.5.2.3
   H2O + S-Dihydroorotate <=> H+ + N-Carbamoyl-L-aspartate  (cytosol_0)
   Genes: Shewanella_baltica_S4_bc04__testmultiplegenomes.RAST.CDS.4574 or Shewanella_baltica_S4_bc04__testmultiplegenomes.RAST.CDS.4575

43. 2',3'-Cyclic CMP 3'-nucleotidohydrolase (rxn02762_c0), EC 3.1.4.16
   H2O + 2',3'-Cyclic CMP => H+ + 3'-CMP  (cytosol_0)
   Genes: Shewanella_baltica_S4_bc04__testmultiplegenomes.RAST.CDS.2286

44. Cytidine-5'-monophosphate phosphohydrolase (rxn00363_c0), EC 3.1.3.5, 3.1.3.91
   H2O + CMP => Phosphate + Cytidine  (cytosol_0)
   Genes: (Shewanella_baltica_S4_bc04__testmultiplegenomes.RAST.CDS.1595 or Shewanella_baltica_S4_bc04__testmultiplegenomes.RAST.CDS.3366 or Shewanella_baltica_S4_bc04__testmultiplegenomes.RAST.CDS.1594 or Shewanella_baltica_S4_bc04__testmultiplegenomes.RAST.CDS.3365) or (Shewanella_baltica_S4_bc04__testmultiplegenomes.RAST.CDS.2355 or Shewanella_baltica_S4_bc04__testmultiplegenomes.RAST.CDS.4065) or (Shewanella_baltica_S4_bc04__testmultiplegenomes.RAST.CDS.1594 or Shewanella_baltica_S4_bc04__testmultiplegenomes.RAST.CDS.1595)

45. GTP:cytidine 5'-phosphotransferase (rxn00369_c0), EC 2.7.1.-, 2.7.1.48
   GTP + Cytidine => GDP + CMP + H+  (cytosol_0)
   Genes: Shewanella_baltica_S4_bc04__testmultiplegenomes.RAST.CDS.2591

46. dTTP:cytidine 5'-phosphotransferase (rxn01515_c0), EC 2.7.1.48
   TTP + Cytidine => CMP + H+ + dTDP  (cytosol_0)
   Genes: Shewanella_baltica_S4_bc04__testmultiplegenomes.RAST.CDS.2591

47. ATP:cytidine 5'-phosphotransferase (rxn00365_c0), EC 2.7.1.-, 2.7.1.213, 2.7.1.48
   ATP + Cytidine => ADP + CMP + H+  (cytosol_0)
   Genes: Shewanella_baltica_S4_bc04__testmultiplegenomes.RAST.CDS.2591

48. UTP:cytidine 5'-phosphotransferase (rxn00368_c0), EC 2.7.1.48
   UTP + Cytidine => UDP + CMP + H+  (cytosol_0)
   Genes: Shewanella_baltica_S4_bc04__testmultiplegenomes.RAST.CDS.2591

49. dATP:cytidine 5'-phosphotransferase (rxn01128_c0), EC 2.7.1.48
   dATP + Cytidine => CMP + H+ + dADP  (cytosol_0)
   Genes: Shewanella_baltica_S4_bc04__testmultiplegenomes.RAST.CDS.2591

50. dGTP:cytidine 5'-phosphotransferase (rxn01510_c0), EC 2.7.1.48
   dGTP + Cytidine => CMP + H+ + dGDP  (cytosol_0)
   Genes: Shewanella_baltica_S4_bc04__testmultiplegenomes.RAST.CDS.2591

51. Cytidine aminohydrolase (rxn01368_c0), EC 3.5.4.5
   H2O + H+ + Cytidine => NH3 + Uridine  (cytosol_0)
   Genes: Shewanella_baltica_S4_bc04__testmultiplegenomes.RAST.CDS.3616 or Shewanella_baltica_S4_bc04__testmultiplegenomes.RAST.CDS.3617

52. 2',3'-Cyclic UMP 3'-nucleotidohydrolase (rxn02522_c0), EC 3.1.4.16
   H2O + 2',3'-Cyclic UMP => H+ + 3'-UMP  (cytosol_0)
   Genes: Shewanella_baltica_S4_bc04__testmultiplegenomes.RAST.CDS.2286

53. 5-Methylcytosine aminohydrolase (rxn01025_c0), EC 3.5.4.1
   H2O + H+ + 5-Methylcytosine => NH3 + Thymine  (cytosol_0)
   Genes: Shewanella_baltica_S4_bc04__testmultiplegenomes.RAST.CDS.4161

54. UDP phosphohydrolase (rxn00116_c0), EC 3.6.1.5, 3.6.1.6
   H2O + UDP => Phosphate + 2 H+ + UMP  (cytosol_0)
   Genes: Shewanella_baltica_S4_bc04__testmultiplegenomes.RAST.CDS.117

55. hydrogen carbonate L glutamine amido ligase ADP forming carbamate phosphorylating (rxn00414_c0), EC 6.3.5.5
   H2O + 2 ATP + L-Glutamine + H2CO3 => 2 ADP + Phosphate + L-Glutamate + 2 H+ + Carbamoylphosphate  (cytosol_0)
   Genes: Shewanella_baltica_S4_bc04__testmultiplegenomes.RAST.CDS.1357 and Shewanella_baltica_S4_bc04__testmultiplegenomes.RAST.CDS.1358

56. Carbamoyl-phosphate:L-aspartate carbamoyltransferase (rxn01018_c0), EC 2.1.3.2
   L-Aspartate + Carbamoylphosphate => Phosphate + H+ + N-Carbamoyl-L-aspartate  (cytosol_0)
   Genes: Shewanella_baltica_S4_bc04__testmultiplegenomes.RAST.CDS.4297

57. ATP dTDP phosphotransferase (rxn01512_c0), EC 2.7.4.6
   ADP + TTP => ATP + dTDP  (cytosol_0)
   Genes: Shewanella_baltica_S4_bc04__testmultiplegenomes.RAST.CDS.2698

58. 2 Deoxyuridine 5 diphosphate oxidized thioredoxin 2 oxidoreductase (rxn06075_c0), EC 1.17.4.1
   UDP + trdrd => H2O + dUDP + trdox  (cytosol_0)
   Genes: (Shewanella_baltica_S4_bc04__testmultiplegenomes.RAST.CDS.2817 or Shewanella_baltica_S4_bc04__testmultiplegenomes.RAST.CDS.2818) or Shewanella_baltica_S4_bc04__testmultiplegenomes.RAST.CDS.2819

59. NADPH oxidized thioredoxin oxidoreductase (rxn05289_c0), EC 1.6.4.5, 1.8.1.9
   NADP + trdrd => NADPH + H+ + trdox  (cytosol_0)
   Genes: Shewanella_baltica_S4_bc04__testmultiplegenomes.RAST.CDS.2922

60. 2 Deoxyuridine 5 triphosphate oxydized thioredoxin 2 oxidoreductase (rxn05235_c0), EC 1.17.4.2
   CTP + trdrd => H2O + dCTP + trdox  (cytosol_0)
   Genes: Shewanella_baltica_S4_bc04__testmultiplegenomes.RAST.CDS.3658 or Shewanella_baltica_S4_bc04__testmultiplegenomes.RAST.CDS.3657 or Shewanella_baltica_S4_bc04__testmultiplegenomes.RAST.CDS.3659

61. Uridine triphosphate pyrophosphohydrolase (rxn00463_c0), EC 3.6.1.19, 3.6.1.8
   H2O + UTP => PPi + 2 H+ + UMP  (cytosol_0)
   Genes: Shewanella_baltica_S4_bc04__testmultiplegenomes.RAST.CDS.1585

62. UTP L glutamine amido ligase ADP forming (rxn00412_c0), EC 6.3.4.2
   H2O + ATP + L-Glutamine + UTP => ADP + Phosphate + L-Glutamate + CTP + 2 H+  (cytosol_0)
   Genes: Shewanella_baltica_S4_bc04__testmultiplegenomes.RAST.CDS.1587 or Shewanella_baltica_S4_bc04__testmultiplegenomes.RAST.CDS.1586

63. CTP aminohydrolase (rxn00407_c0), EC 3.5.4.13
   H2O + CTP + H+ => NH3 + UTP  (cytosol_0)
   Genes: Shewanella_baltica_S4_bc04__testmultiplegenomes.RAST.CDS.2592

64. 2 Deoxyuridine 5 triphosphate oxydized thioredoxin 2 oxidoreductase (rxn05236_c0), EC 1.17.4.2
   UTP + trdrd => H2O + dUTP + trdox  (cytosol_0)
   Genes: Shewanella_baltica_S4_bc04__testmultiplegenomes.RAST.CDS.3659 or Shewanella_baltica_S4_bc04__testmultiplegenomes.RAST.CDS.3657 or Shewanella_baltica_S4_bc04__testmultiplegenomes.RAST.CDS.3658

65. UTP:ammonia ligase(ADP-forming) (rxn00410_c0), EC 6.3.4.2
   ATP + NH3 + UTP => ADP + Phosphate + CTP + 2 H+  (cytosol_0)
   Genes: Shewanella_baltica_S4_bc04__testmultiplegenomes.RAST.CDS.1586 or Shewanella_baltica_S4_bc04__testmultiplegenomes.RAST.CDS.1587

66. ATP CDP phosphotransferase (rxn00409_c0), EC 2.7.4.6
   ADP + CTP => ATP + CDP  (cytosol_0)
   Genes: Shewanella_baltica_S4_bc04__testmultiplegenomes.RAST.CDS.2698

67. CTP diphosphohydrolase diphosphate forming (rxn00367_c0), EC 3.6.1.-, 3.6.1.65, 3.6.1.8
   H2O + CTP => PPi + CMP + 2 H+  (cytosol_0)
   Genes: Shewanella_baltica_S4_bc04__testmultiplegenomes.RAST.CDS.1585

68. ATP UDP phosphotransferase (rxn00117_c0), EC 2.7.4.6
   ADP + UTP => ATP + UDP  (cytosol_0)
   Genes: Shewanella_baltica_S4_bc04__testmultiplegenomes.RAST.CDS.2698